Fatty acid metabolism - Tomitella fengzijianii
KEGG pathway toy01212
Organism: Tomitella fengzijianii (Prokaryotes > Bacteria > Actinomycetota > Tomitella)
The steps and any description are KEGG's general ones. This genome's genes are matched to them by orthology.
Class: Pathway map

## Fatty acid biosynthesis, elongation (module M00083, complete in this genome)
1) Acetyl-[acyl-carrier protein] + Malonyl-[acyl-carrier protein] => Acetoacetyl-[acp]. Acetyl-[acyl-carrier protein] + Malonyl-[acyl-carrier protein] <=> Acetoacetyl-[acp] + CO2 + Acyl-carrier protein (R04355, EC 2.3.1.-). Catalysed by fatty acid synthase, bacteria type: FO059_13250.
2) Acetoacetyl-[acp] => (3R)-3-Hydroxybutanoyl-[acyl-carrier protein]. (3R)-3-Hydroxybutanoyl-[acyl-carrier protein] + NADP+ <=> Acetoacetyl-[acp] + NADPH + H+ (R04533, EC 1.1.1.100, 2.3.1.-). Catalysed by 3-oxoacyl-[acyl-carrier protein] reductase: FO059_10725, FO059_15650, FO059_17120, FO059_17570; fatty acid synthase, bacteria type: FO059_13250.
3) (3R)-3-Hydroxybutanoyl-[acyl-carrier protein] => But-2-enoyl-[acyl-carrier protein]. (3R)-3-Hydroxybutanoyl-[acyl-carrier protein] <=> But-2-enoyl-[acyl-carrier protein] + H2O (R04428, EC 2.3.1.-). Catalysed by fatty acid synthase, bacteria type: FO059_13250.
4) But-2-enoyl-[acyl-carrier protein] => Butyryl-[acp]. Butyryl-[acp] + NAD+ <=> But-2-enoyl-[acyl-carrier protein] + NADH + H+ (R04429, EC 2.3.1.-). Catalysed by fatty acid synthase, bacteria type: FO059_13250.
5) Butyryl-[acp] + Malonyl-[acyl-carrier protein] => 3-Oxohexanoyl-[acp]. Butyryl-[acp] + Malonyl-[acyl-carrier protein] <=> 3-Oxohexanoyl-[acp] + CO2 + Acyl-carrier protein (R04952, EC 2.3.1.-). Catalysed by fatty acid synthase, bacteria type: FO059_13250.
6) 3-Oxohexanoyl-[acp] => (3R)-3-Hydroxyhexanoyl-[acyl-carrier protein]. (3R)-3-Hydroxyhexanoyl-[acyl-carrier protein] + NADP+ <=> 3-Oxohexanoyl-[acp] + NADPH + H+ (R04953, EC 1.1.1.100, 2.3.1.-). Catalysed by 3-oxoacyl-[acyl-carrier protein] reductase: FO059_10725, FO059_15650, FO059_17120, FO059_17570; fatty acid synthase, bacteria type: FO059_13250.
7) (3R)-3-Hydroxyhexanoyl-[acyl-carrier protein] => trans-Hex-2-enoyl-[acp]. (3R)-3-Hydroxyhexanoyl-[acyl-carrier protein] <=> trans-Hex-2-enoyl-[acp] + H2O (R04954, EC 2.3.1.-). Catalysed by fatty acid synthase, bacteria type: FO059_13250.
8) trans-Hex-2-enoyl-[acp] => Hexanoyl-[acp]. Hexanoyl-[acp] + NAD+ <=> trans-Hex-2-enoyl-[acp] + NADH + H+ (R04955, EC 2.3.1.-). Catalysed by fatty acid synthase, bacteria type: FO059_13250.
9) Hexanoyl-[acp] + Malonyl-[acyl-carrier protein] => 3-Oxooctanoyl-[acp]. Hexanoyl-[acp] + Malonyl-[acyl-carrier protein] <=> 3-Oxooctanoyl-[acp] + CO2 + Acyl-carrier protein (R04957, EC 2.3.1.-). Catalysed by fatty acid synthase, bacteria type: FO059_13250.
10) 3-Oxooctanoyl-[acp] => (3R)-3-Hydroxyoctanoyl-[acyl-carrier protein]. (3R)-3-Hydroxyoctanoyl-[acyl-carrier protein] + NADP+ <=> 3-Oxooctanoyl-[acp] + NADPH + H+ (R04536, EC 1.1.1.100, 2.3.1.-). Catalysed by 3-oxoacyl-[acyl-carrier protein] reductase: FO059_10725, FO059_15650, FO059_17120, FO059_17570; fatty acid synthase, bacteria type: FO059_13250.
11) (3R)-3-Hydroxyoctanoyl-[acyl-carrier protein] => trans-Oct-2-enoyl-[acp]. (3R)-3-Hydroxyoctanoyl-[acyl-carrier protein] <=> trans-Oct-2-enoyl-[acp] + H2O (R04537, EC 2.3.1.-). Catalysed by fatty acid synthase, bacteria type: FO059_13250.
12) trans-Oct-2-enoyl-[acp] => Octanoyl-[acp]. Octanoyl-[acp] + NAD+ <=> trans-Oct-2-enoyl-[acp] + NADH + H+ (R04958, EC 2.3.1.-). Catalysed by fatty acid synthase, bacteria type: FO059_13250.
13) Octanoyl-[acp] + Malonyl-[acyl-carrier protein] => 3-Oxodecanoyl-[acp]. Octanoyl-[acp] + Malonyl-[acyl-carrier protein] <=> 3-Oxodecanoyl-[acp] + CO2 + Acyl-carrier protein (R04960, EC 2.3.1.-). Catalysed by fatty acid synthase, bacteria type: FO059_13250.
14) 3-Oxodecanoyl-[acp] => (3R)-3-Hydroxydecanoyl-[acyl-carrier protein]. (3R)-3-Hydroxydecanoyl-[acyl-carrier protein] + NADP+ <=> 3-Oxodecanoyl-[acp] + NADPH (R04534, EC 1.1.1.100, 2.3.1.-). Catalysed by 3-oxoacyl-[acyl-carrier protein] reductase: FO059_10725, FO059_15650, FO059_17120, FO059_17570; fatty acid synthase, bacteria type: FO059_13250.
15) (3R)-3-Hydroxydecanoyl-[acyl-carrier protein] => trans-Dec-2-enoyl-[acp]. (3R)-3-Hydroxydecanoyl-[acyl-carrier protein] <=> trans-Dec-2-enoyl-[acp] + H2O (R04535, EC 2.3.1.-). Catalysed by fatty acid synthase, bacteria type: FO059_13250.
16) trans-Dec-2-enoyl-[acp] => Decanoyl-[acp]. Decanoyl-[acp] + NAD+ <=> trans-Dec-2-enoyl-[acp] + NADH + H+ (R04961, EC 2.3.1.-). Catalysed by fatty acid synthase, bacteria type: FO059_13250.
17) Decanoyl-[acp] + Malonyl-[acyl-carrier protein] => 3-Oxododecanoyl-[acp]. Decanoyl-[acp] + Malonyl-[acyl-carrier protein] <=> 3-Oxododecanoyl-[acp] + CO2 + Acyl-carrier protein (R04963, EC 2.3.1.-). Catalysed by fatty acid synthase, bacteria type: FO059_13250.
18) 3-Oxododecanoyl-[acp] => (3R)-3-Hydroxydodecanoyl-[acyl-carrier protein]. (3R)-3-Hydroxydodecanoyl-[acyl-carrier protein] + NADP+ <=> 3-Oxododecanoyl-[acp] + NADPH + H+ (R04964, EC 1.1.1.100, 2.3.1.-). Catalysed by 3-oxoacyl-[acyl-carrier protein] reductase: FO059_10725, FO059_15650, FO059_17120, FO059_17570; fatty acid synthase, bacteria type: FO059_13250.
19) (3R)-3-Hydroxydodecanoyl-[acyl-carrier protein] => trans-Dodec-2-enoyl-[acp]. (3R)-3-Hydroxydodecanoyl-[acyl-carrier protein] <=> trans-Dodec-2-enoyl-[acp] + H2O (R04965, EC 2.3.1.-). Catalysed by fatty acid synthase, bacteria type: FO059_13250.
20) trans-Dodec-2-enoyl-[acp] => Dodecanoyl-[acyl-carrier protein]. Dodecanoyl-[acyl-carrier protein] + NAD+ <=> trans-Dodec-2-enoyl-[acp] + NADH + H+ (R04724, EC 2.3.1.-). Catalysed by fatty acid synthase, bacteria type: FO059_13250.
21) Dodecanoyl-[acyl-carrier protein] + Malonyl-[acyl-carrier protein] => 3-Oxotetradecanoyl-[acp]. Dodecanoyl-[acyl-carrier protein] + Malonyl-[acyl-carrier protein] <=> 3-Oxotetradecanoyl-[acp] + CO2 + Acyl-carrier protein (R04726, EC 2.3.1.-). Catalysed by fatty acid synthase, bacteria type: FO059_13250.
22) 3-Oxotetradecanoyl-[acp] => (3R)-3-Hydroxytetradecanoyl-[acyl-carrier protein]. (3R)-3-Hydroxytetradecanoyl-[acyl-carrier protein] + NADP+ <=> 3-Oxotetradecanoyl-[acp] + NADPH + H+ (R04566, EC 1.1.1.100, 2.3.1.-). Catalysed by 3-oxoacyl-[acyl-carrier protein] reductase: FO059_10725, FO059_15650, FO059_17120, FO059_17570; fatty acid synthase, bacteria type: FO059_13250.
23) (3R)-3-Hydroxytetradecanoyl-[acyl-carrier protein] => trans-Tetradec-2-enoyl-[acp]. (3R)-3-Hydroxytetradecanoyl-[acyl-carrier protein] <=> trans-Tetradec-2-enoyl-[acp] + H2O (R04568, EC 2.3.1.-). Catalysed by fatty acid synthase, bacteria type: FO059_13250.
24) trans-Tetradec-2-enoyl-[acp] => Tetradecanoyl-[acp]. Tetradecanoyl-[acp] + NAD+ <=> trans-Tetradec-2-enoyl-[acp] + NADH + H+ (R04966, EC 2.3.1.-). Catalysed by fatty acid synthase, bacteria type: FO059_13250.
25) Tetradecanoyl-[acp] + Malonyl-[acyl-carrier protein] => 3-Oxohexadecanoyl-[acp]. Tetradecanoyl-[acp] + Malonyl-[acyl-carrier protein] <=> 3-Oxohexadecanoyl-[acp] + CO2 + Acyl-carrier protein (R04968, EC 2.3.1.-). Catalysed by fatty acid synthase, bacteria type: FO059_13250.
26) 3-Oxohexadecanoyl-[acp] => (3R)-3-Hydroxypalmitoyl-[acyl-carrier protein]. (3R)-3-Hydroxypalmitoyl-[acyl-carrier protein] + NADP+ <=> 3-Oxohexadecanoyl-[acp] + NADPH + H+ (R04543, EC 1.1.1.100, 2.3.1.-). Catalysed by 3-oxoacyl-[acyl-carrier protein] reductase: FO059_10725, FO059_15650, FO059_17120, FO059_17570; fatty acid synthase, bacteria type: FO059_13250.
27) (3R)-3-Hydroxypalmitoyl-[acyl-carrier protein] => trans-Hexadec-2-enoyl-[acp]. (3R)-3-Hydroxypalmitoyl-[acyl-carrier protein] <=> trans-Hexadec-2-enoyl-[acp] + H2O (R04544, EC 2.3.1.-). Catalysed by fatty acid synthase, bacteria type: FO059_13250.
28) trans-Hexadec-2-enoyl-[acp] => Hexadecanoyl-[acp]. Hexadecanoyl-[acp] + NAD+ <=> trans-Hexadec-2-enoyl-[acp] + NADH + H+ (R04969, EC 2.3.1.-). Catalysed by fatty acid synthase, bacteria type: FO059_13250.

## beta-Oxidation (module M00087, complete in this genome)
1) Palmitoyl-CoA => trans-Hexadec-2-enoyl-CoA. Palmitoyl-CoA + FAD <=> trans-Hexadec-2-enoyl-CoA + FADH2 (R01279, EC 1.3.3.6, 1.3.8.7, 1.3.8.8). Catalysed by acyl-CoA oxidase: FO059_03080; acyl-CoA dehydrogenase: FO059_00220, FO059_01390, FO059_03530, FO059_13605, FO059_17095; long-chain-acyl-CoA dehydrogenase: FO059_05885, FO059_06080, FO059_16055.
2) trans-Hexadec-2-enoyl-CoA <=> (S)-3-Hydroxyhexadecanoyl-CoA. (S)-3-Hydroxyhexadecanoyl-CoA <=> trans-Hexadec-2-enoyl-CoA + H2O (R04738, EC 4.2.1.17). Catalysed by enoyl-CoA hydratase: FO059_05635, FO059_10155, FO059_11090; 3-hydroxyacyl-CoA dehydrogenase / enoyl-CoA hydratase / 3-hydroxybutyryl-CoA epimerase: FO059_05905.
3) (S)-3-Hydroxyhexadecanoyl-CoA <=> 3-Oxopalmitoyl-CoA. (S)-3-Hydroxyhexadecanoyl-CoA + NAD+ <=> 3-Oxopalmitoyl-CoA + NADH + H+ (R04737, EC 1.1.1.35). Catalysed by 3-hydroxyacyl-CoA dehydrogenase / enoyl-CoA hydratase / 3-hydroxybutyryl-CoA epimerase: FO059_05905; 3-hydroxyacyl-CoA dehydrogenase: FO059_17090.
4) 3-Oxopalmitoyl-CoA <=> Tetradecanoyl-CoA + Acetyl-CoA. Tetradecanoyl-CoA + Acetyl-CoA <=> CoA + 3-Oxopalmitoyl-CoA (R03991, EC 2.3.1.16). Catalysed by acetyl-CoA acyltransferase: FO059_13840, FO059_13880, FO059_17485, FO059_02840, FO059_03460.
5) Tetradecanoyl-CoA => trans-Tetradec-2-enoyl-CoA. Tetradecanoyl-CoA + FAD <=> trans-Tetradec-2-enoyl-CoA + FADH2 (R03990, EC 1.3.3.6, 1.3.8.7, 1.3.8.8). Catalysed by acyl-CoA oxidase: FO059_03080; acyl-CoA dehydrogenase: FO059_00220, FO059_01390, FO059_03530, FO059_13605, FO059_17095; long-chain-acyl-CoA dehydrogenase: FO059_05885, FO059_06080, FO059_16055.
6) trans-Tetradec-2-enoyl-CoA <=> (S)-3-Hydroxytetradecanoyl-CoA. (S)-3-Hydroxytetradecanoyl-CoA <=> trans-Tetradec-2-enoyl-CoA + H2O (R04740, EC 4.2.1.17). Catalysed by enoyl-CoA hydratase: FO059_05635, FO059_10155, FO059_11090; 3-hydroxyacyl-CoA dehydrogenase / enoyl-CoA hydratase / 3-hydroxybutyryl-CoA epimerase: FO059_05905.
7) (S)-3-Hydroxytetradecanoyl-CoA <=> 3-Oxotetradecanoyl-CoA. (S)-3-Hydroxytetradecanoyl-CoA + NAD+ <=> 3-Oxotetradecanoyl-CoA + NADH (R04739, EC 1.1.1.35). Catalysed by 3-hydroxyacyl-CoA dehydrogenase / enoyl-CoA hydratase / 3-hydroxybutyryl-CoA epimerase: FO059_05905; 3-hydroxyacyl-CoA dehydrogenase: FO059_17090.
8) 3-Oxotetradecanoyl-CoA <=> Lauroyl-CoA + Acetyl-CoA. Lauroyl-CoA + Acetyl-CoA <=> CoA + 3-Oxotetradecanoyl-CoA (R03858, EC 2.3.1.16). Catalysed by acetyl-CoA acyltransferase: FO059_13840, FO059_13880, FO059_17485, FO059_02840, FO059_03460.
9) Lauroyl-CoA => 2-trans-Dodecenoyl-CoA. Lauroyl-CoA + FAD <=> 2-trans-Dodecenoyl-CoA + FADH2 (R03857, EC 1.3.3.6, 1.3.8.7, 1.3.8.8). Catalysed by acyl-CoA oxidase: FO059_03080; acyl-CoA dehydrogenase: FO059_00220, FO059_01390, FO059_03530, FO059_13605, FO059_17095; long-chain-acyl-CoA dehydrogenase: FO059_05885, FO059_06080, FO059_16055.
10) 2-trans-Dodecenoyl-CoA <=> (S)-3-Hydroxydodecanoyl-CoA. (S)-3-Hydroxydodecanoyl-CoA <=> 2-trans-Dodecenoyl-CoA + H2O (R04170, EC 4.2.1.17). Catalysed by enoyl-CoA hydratase: FO059_05635, FO059_10155, FO059_11090; 3-hydroxyacyl-CoA dehydrogenase / enoyl-CoA hydratase / 3-hydroxybutyryl-CoA epimerase: FO059_05905.
11) (S)-3-Hydroxydodecanoyl-CoA <=> 3-Oxododecanoyl-CoA. (S)-3-Hydroxydodecanoyl-CoA + NAD+ <=> 3-Oxododecanoyl-CoA + NADH + H+ (R04741, EC 1.1.1.35). Catalysed by 3-hydroxyacyl-CoA dehydrogenase / enoyl-CoA hydratase / 3-hydroxybutyryl-CoA epimerase: FO059_05905; 3-hydroxyacyl-CoA dehydrogenase: FO059_17090.
12) 3-Oxododecanoyl-CoA <=> Decanoyl-CoA + Acetyl-CoA. Decanoyl-CoA + Acetyl-CoA <=> CoA + 3-Oxododecanoyl-CoA (R04742, EC 2.3.1.16). Catalysed by acetyl-CoA acyltransferase: FO059_13840, FO059_13880, FO059_17485, FO059_02840, FO059_03460.
13) Decanoyl-CoA => trans-Dec-2-enoyl-CoA. Decanoyl-CoA + FAD <=> trans-Dec-2-enoyl-CoA + FADH2 (R04754, EC 1.3.3.6, 1.3.8.7, 1.3.8.8). Catalysed by acyl-CoA oxidase: FO059_03080; acyl-CoA dehydrogenase: FO059_00220, FO059_01390, FO059_03530, FO059_13605, FO059_17095; long-chain-acyl-CoA dehydrogenase: FO059_05885, FO059_06080, FO059_16055.
14) trans-Dec-2-enoyl-CoA <=> (S)-Hydroxydecanoyl-CoA. (S)-Hydroxydecanoyl-CoA <=> trans-Dec-2-enoyl-CoA + H2O (R04744, EC 4.2.1.17). Catalysed by enoyl-CoA hydratase: FO059_05635, FO059_10155, FO059_11090; 3-hydroxyacyl-CoA dehydrogenase / enoyl-CoA hydratase / 3-hydroxybutyryl-CoA epimerase: FO059_05905.
15) (S)-Hydroxydecanoyl-CoA <=> 3-Oxodecanoyl-CoA. (S)-Hydroxydecanoyl-CoA + NAD+ <=> 3-Oxodecanoyl-CoA + NADH + H+ (R04743, EC 1.1.1.35). Catalysed by 3-hydroxyacyl-CoA dehydrogenase: FO059_17090.
16) 3-Oxodecanoyl-CoA <=> Octanoyl-CoA + Acetyl-CoA. Octanoyl-CoA + Acetyl-CoA <=> CoA + 3-Oxodecanoyl-CoA (R03778, EC 2.3.1.16). Catalysed by acetyl-CoA acyltransferase: FO059_13840, FO059_13880, FO059_17485, FO059_02840, FO059_03460.
17) Octanoyl-CoA => trans-Oct-2-enoyl-CoA. Octanoyl-CoA + FAD <=> trans-Oct-2-enoyl-CoA + FADH2 (R03777, EC 1.3.3.6, 1.3.8.7, 1.3.8.8). Catalysed by acyl-CoA oxidase: FO059_03080; acyl-CoA dehydrogenase: FO059_00220, FO059_01390, FO059_03530, FO059_13605, FO059_17095; long-chain-acyl-CoA dehydrogenase: FO059_05885, FO059_06080, FO059_16055.
18) trans-Oct-2-enoyl-CoA <=> (S)-3-Hydroxyoctanoyl-CoA. (S)-3-Hydroxyoctanoyl-CoA <=> trans-Oct-2-enoyl-CoA + H2O (R04746, EC 4.2.1.17). Catalysed by enoyl-CoA hydratase: FO059_05635, FO059_10155, FO059_11090; 3-hydroxyacyl-CoA dehydrogenase / enoyl-CoA hydratase / 3-hydroxybutyryl-CoA epimerase: FO059_05905.
19) (S)-3-Hydroxyoctanoyl-CoA <=> 3-Oxooctanoyl-CoA. (S)-3-Hydroxyoctanoyl-CoA + NAD+ <=> 3-Oxooctanoyl-CoA + NADH + H+ (R04745, EC 1.1.1.35). Catalysed by 3-hydroxyacyl-CoA dehydrogenase / enoyl-CoA hydratase / 3-hydroxybutyryl-CoA epimerase: FO059_05905; 3-hydroxyacyl-CoA dehydrogenase: FO059_17090.
20) 3-Oxooctanoyl-CoA <=> Hexanoyl-CoA + Acetyl-CoA. Hexanoyl-CoA + Acetyl-CoA <=> CoA + 3-Oxooctanoyl-CoA (R04747, EC 2.3.1.16). Catalysed by acetyl-CoA acyltransferase: FO059_13840, FO059_13880, FO059_17485, FO059_02840, FO059_03460.
21) Hexanoyl-CoA => trans-Hex-2-enoyl-CoA. Hexanoyl-CoA + FAD <=> trans-Hex-2-enoyl-CoA + FADH2 (R04751, EC 1.3.3.6, 1.3.8.7, 1.3.8.8). Catalysed by acyl-CoA oxidase: FO059_03080; acyl-CoA dehydrogenase: FO059_00220, FO059_01390, FO059_03530, FO059_13605, FO059_17095; long-chain-acyl-CoA dehydrogenase: FO059_05885, FO059_06080, FO059_16055.
22) trans-Hex-2-enoyl-CoA <=> (S)-Hydroxyhexanoyl-CoA. (S)-Hydroxyhexanoyl-CoA <=> trans-Hex-2-enoyl-CoA + H2O (R04749, EC 4.2.1.17). Catalysed by enoyl-CoA hydratase: FO059_05635, FO059_10155, FO059_11090; 3-hydroxyacyl-CoA dehydrogenase / enoyl-CoA hydratase / 3-hydroxybutyryl-CoA epimerase: FO059_05905.
23) (S)-Hydroxyhexanoyl-CoA <=> 3-Oxohexanoyl-CoA. (S)-Hydroxyhexanoyl-CoA + NAD+ <=> 3-Oxohexanoyl-CoA + NADH + H+ (R04748, EC 1.1.1.35). Catalysed by 3-hydroxyacyl-CoA dehydrogenase / enoyl-CoA hydratase / 3-hydroxybutyryl-CoA epimerase: FO059_05905; 3-hydroxyacyl-CoA dehydrogenase: FO059_17090.
24) 3-Oxohexanoyl-CoA <=> Butanoyl-CoA + Acetyl-CoA. Acetyl-CoA + Butanoyl-CoA <=> CoA + 3-Oxohexanoyl-CoA (R01177, EC 2.3.1.16, 2.3.1.9). Catalysed by acetyl-CoA C-acetyltransferase: FO059_00675, FO059_04955, FO059_05900, FO059_06835, FO059_09515, FO059_11125, FO059_13840, FO059_13880, FO059_15645, FO059_17485; acetyl-CoA acyltransferase: FO059_13840, FO059_13880, FO059_17485, FO059_02840, FO059_03460.
25) Butanoyl-CoA <=> Crotonoyl-CoA. Butanoyl-CoA + FAD <=> FADH2 + Crotonoyl-CoA (R01175, EC 1.3.3.6, 1.3.8.7). Catalysed by acyl-CoA oxidase: FO059_03080; acyl-CoA dehydrogenase: FO059_00220, FO059_01390, FO059_03530, FO059_13605, FO059_17095.
26) Crotonoyl-CoA <=> (S)-3-Hydroxybutanoyl-CoA. (S)-3-Hydroxybutanoyl-CoA <=> Crotonoyl-CoA + H2O (R03026, EC 4.2.1.17). Catalysed by enoyl-CoA hydratase: FO059_05635, FO059_10155, FO059_11090; 3-hydroxyacyl-CoA dehydrogenase / enoyl-CoA hydratase / 3-hydroxybutyryl-CoA epimerase: FO059_05905.
27) (S)-3-Hydroxybutanoyl-CoA <=> Acetoacetyl-CoA. (S)-3-Hydroxybutanoyl-CoA + NAD+ <=> Acetoacetyl-CoA + NADH + H+ (R01975, EC 1.1.1.35). Catalysed by 3-hydroxyacyl-CoA dehydrogenase / enoyl-CoA hydratase / 3-hydroxybutyryl-CoA epimerase: FO059_05905; 3-hydroxyacyl-CoA dehydrogenase: FO059_17090.
28) Acetoacetyl-CoA <=> Acetyl-CoA. 2 Acetyl-CoA <=> CoA + Acetoacetyl-CoA (R00238, EC 2.3.1.16, 2.3.1.9). Catalysed by acetyl-CoA C-acetyltransferase: FO059_00675, FO059_04955, FO059_05900, FO059_06835, FO059_09515, FO059_11125, FO059_13840, FO059_13880, FO059_15645, FO059_17485; acetyl-CoA acyltransferase: FO059_13840, FO059_13880, FO059_17485, FO059_02840, FO059_03460.

## Fatty acid biosynthesis, initiation (module M00082, partly present)
1) Acetyl-CoA => Malonyl-CoA. ATP + Acetyl-CoA + HCO3- <=> ADP + Orthophosphate + Malonyl-CoA (R00742, EC 6.4.1.2). Catalysed by acetyl-CoA/propionyl-CoA/long-chain acyl-CoA carboxylase, biotin carboxylase, biotin carboxyl carrier protein: FO059_04690.
2) Malonyl-CoA => Malonyl-[acyl-carrier protein]. Malonyl-CoA + Acyl-carrier protein <=> CoA + Malonyl-[acyl-carrier protein] (R01626, EC 2.3.1.39, 2.3.1.-). Catalysed by [acyl-carrier-protein] S-malonyltransferase: FO059_12220; fatty acid synthase, bacteria type: FO059_13250.
3) From the substrate of step 1: Acetyl-CoA => Acetyl-[acyl-carrier protein]. Acetyl-CoA + Acyl-carrier protein <=> CoA + Acetyl-[acyl-carrier protein] (R01624, EC 2.3.1.-). Catalysed by fatty acid synthase, bacteria type: FO059_13250.
4) Acetyl-[acyl-carrier protein] + Malonyl-[acyl-carrier protein] => Acetoacetyl-[acp]. Reaction R04355 (FO059_13250), as in step 1 of module M00083.

## Further reactions
* (6Z,9Z,12Z,15Z,18Z,21Z)-Tetracosahexaenoyl-CoA => (2E,6Z,9Z,12Z,15Z,18Z,21Z)-Tetracosaheptaenoyl-CoA. (6Z,9Z,12Z,15Z,18Z,21Z)-Tetracosahexaenoyl-CoA + Oxygen <=> (2E,6Z,9Z,12Z,15Z,18Z,21Z)-Tetracosaheptaenoyl-CoA + Hydrogen peroxide (R07934, EC 1.3.3.6). Catalysed by acyl-CoA oxidase: FO059_03080.
* (6Z,9Z,12Z,15Z,18Z)-Tetracosapentaenoyl-CoA => (2E,6Z,9Z,12Z,15Z,18Z)-Tetracosahexaenoyl-CoA. (6Z,9Z,12Z,15Z,18Z)-Tetracosapentaenoyl-CoA + Oxygen <=> (2E,6Z,9Z,12Z,15Z,18Z)-Tetracosahexaenoyl-CoA + Hydrogen peroxide (R07950, EC 1.3.3.6). Catalysed by acyl-CoA oxidase: FO059_03080.
* Hexadecanoic acid => Palmitoyl-CoA. ATP + Hexadecanoic acid + CoA <=> AMP + Palmitoyl-CoA + Diphosphate (R01280, EC 6.2.1.3). Catalysed by long-chain-fatty-acid---CoA ligase: FO059_07845, FO059_08415, FO059_11925.
* Hexadecanoyl-[acp] => 3-Oxostearoyl-[acp]. Hexadecanoyl-[acp] + Malonyl-[acyl-carrier protein] <=> 3-Oxostearoyl-[acp] + Acyl-carrier protein + CO2 (R07762, EC 2.3.1.-). Catalysed by fatty acid synthase, bacteria type: FO059_13250.
* 3-Oxostearoyl-[acp] => (3R)-3-Hydroxyoctadecanoyl-[acyl-carrier protein]. 3-Oxostearoyl-[acp] + NADPH + H+ <=> (3R)-3-Hydroxyoctadecanoyl-[acyl-carrier protein] + NADP+ (R07763, EC 1.1.1.100, 2.3.1.-). Catalysed by 3-oxoacyl-[acyl-carrier protein] reductase: FO059_10725, FO059_15650, FO059_17120, FO059_17570; fatty acid synthase, bacteria type: FO059_13250.
* (3R)-3-Hydroxyoctadecanoyl-[acyl-carrier protein] => (2E)-Octadecenoyl-[acp]. (3R)-3-Hydroxyoctadecanoyl-[acyl-carrier protein] <=> (2E)-Octadecenoyl-[acp] + H2O (R07764, EC 2.3.1.-). Catalysed by fatty acid synthase, bacteria type: FO059_13250.
* (2E)-Octadecenoyl-[acp] => Octadecanoyl-[acyl-carrier protein]. (2E)-Octadecenoyl-[acp] + NADH + H+ <=> Octadecanoyl-[acyl-carrier protein] + NAD+ (R07765, EC 2.3.1.-). Catalysed by fatty acid synthase, bacteria type: FO059_13250.
* Links Octadecanoyl-[acyl-carrier protein] and Oleoyl-[acyl-carrier protein]. Octadecanoyl-[acyl-carrier protein] + 2 Reduced ferredoxin + Oxygen + 2 H+ <=> Oleoyl-[acyl-carrier protein] + 2 Oxidized ferredoxin + 2 H2O (R03370, EC 1.14.19.2). Catalysed by acyl-[acyl-carrier protein] desaturase: FO059_05365.
* Hexadecanoyl-[acp] => Palmitoyl-CoA. Hexadecanoyl-[acp] + CoA <=> Palmitoyl-CoA + Acyl-carrier protein (R10700, EC 2.3.1.-). Catalysed by fatty acid synthase, bacteria type: FO059_13250.
* Links Stearoyl-CoA and Oleoyl-CoA. Stearoyl-CoA + NADPH + H+ + Oxygen <=> Oleoyl-CoA + NADP+ + 2 H2O (R12048, EC 1.14.19.-). Catalysed by NADPH-dependent stearoyl-CoA 9-desaturase: FO059_04935, FO059_07545, FO059_16515; stearoyl-CoA 9-desaturase NADPH oxidoreductase: FO059_04930, FO059_16520.

## Modules complete in this genome
* beta-Oxidation, acyl-CoA synthesis (M00086)
* Fatty acid biosynthesis, elongation (M00083)
* beta-Oxidation (M00087)
